A KEGG organism pathway
Organism: Phocoena phocoena (harbor porpoise) (Eukaryotes > Animals > Mammals > Artiodactyla)
Genes are placed on KEGG's reference pathway by orthology. The organism may not use every step.
Only part of this genome's gene assignments is listed here. (part 1 of 3)

## Reaction sequence 1
1. Glycine <=> 5-Aminolevulinate. Succinyl-CoA + Glycine <=> 5-Aminolevulinate + CoA + CO2 (R00830, EC 2.3.1.37). Catalysed by 5-aminolevulinate synthase: ALAS1 (136128899), ALAS2 (136142458).
2. 5-Aminolevulinate <=> Porphobilinogen. 2 5-Aminolevulinate <=> Porphobilinogen + 2 H2O (R00036, EC 4.2.1.24). Catalysed by porphobilinogen synthase: ALAD (136124135).
3. Porphobilinogen <=> Hydroxymethylbilane. 4 Porphobilinogen + H2O <=> Hydroxymethylbilane + 4 Ammonia (R00084, EC 2.5.1.61). Catalysed by hydroxymethylbilane synthase: HMBS (136127587).
4. Hydroxymethylbilane <=> Uroporphyrinogen III. Hydroxymethylbilane <=> Uroporphyrinogen III + H2O (R03165, EC 4.2.1.75). Catalysed by uroporphyrinogen-III synthase: UROS (136136267).
5. Uroporphyrinogen III <=> Coproporphyrinogen III. Uroporphyrinogen III <=> Coproporphyrinogen III + 4 CO2 (R03197, EC 4.1.1.37). Catalysed by uroporphyrinogen decarboxylase: UROD (136122122).
6. Coproporphyrinogen III <=> Protoporphyrinogen IX. Coproporphyrinogen III + Oxygen <=> Protoporphyrinogen IX + 2 CO2 + 2 H2O (R03220, EC 1.3.3.3). Catalysed by coproporphyrinogen III oxidase: CPOX (136122400).
7. Protoporphyrinogen IX <=> Protoporphyrin. Protoporphyrinogen IX + 3 Oxygen <=> Protoporphyrin + 3 Hydrogen peroxide (R03222, EC 1.3.3.4). Catalysed by protoporphyrinogen/coproporphyrinogen III oxidase: PPOX (136125026).
8. Protoporphyrin <=> Heme. Protoporphyrin + Fe2+ <=> Heme + 2 H+ (R00310, EC 4.98.1.1). Catalysed by protoporphyrin/coproporphyrin ferrochelatase: FECH (136132685).

## Reaction sequence 2
1. Acetyl-CoA <=> Acetoacetyl-CoA. 2 Acetyl-CoA <=> CoA + Acetoacetyl-CoA (R00238, EC 2.3.1.16, 2.3.1.9). Catalysed by acetyl-CoA C-acetyltransferase: ACAT1 (136126715), ACAT2 (136131761); acetyl-CoA acyltransferase 2: ACAA2 (136132680); acetyl-CoA acyltransferase: HADHB (136134222); acetyl-CoA acyltransferase 1: ACAA1 (136129172).
2. Acetoacetyl-CoA + Acetyl-CoA <=> (S)-3-Hydroxy-3-methylglutaryl-CoA. (S)-3-Hydroxy-3-methylglutaryl-CoA + CoA <=> Acetyl-CoA + H2O + Acetoacetyl-CoA (R01978, EC 2.3.3.10). Catalysed by hydroxymethylglutaryl-CoA synthase: HMGCS1 (136121698), HMGCS2 (136135346).
3. (S)-3-Hydroxy-3-methylglutaryl-CoA <=> (R)-Mevalonate. (R)-Mevalonate + CoA + 2 NADP+ <=> (S)-3-Hydroxy-3-methylglutaryl-CoA + 2 NADPH + 2 H+ (R02082, EC 1.1.1.34). Catalysed by hydroxymethylglutaryl-CoA reductase (NADPH): HMGCR (136121615).
4. (R)-Mevalonate <=> (R)-5-Phosphomevalonate. ATP + (R)-Mevalonate <=> ADP + (R)-5-Phosphomevalonate (R02245, EC 2.7.1.36). Catalysed by mevalonate kinase: MVK (136132852).
5. (R)-5-Phosphomevalonate <=> (R)-5-Diphosphomevalonate. ATP + (R)-5-Phosphomevalonate <=> ADP + (R)-5-Diphosphomevalonate (R03245, EC 2.7.4.2). Catalysed by phosphomevalonate kinase: PMVK (136127328).
6. (R)-5-Diphosphomevalonate <=> Isopentenyl diphosphate. ATP + (R)-5-Diphosphomevalonate <=> ADP + Orthophosphate + Isopentenyl diphosphate + CO2 (R01121, EC 4.1.1.33). Catalysed by diphosphomevalonate decarboxylase: MVD (136141513).
7. Isopentenyl diphosphate <=> Dimethylallyl diphosphate (R01123, EC 5.3.3.2). Catalysed by isopentenyl-diphosphate Delta-isomerase: IDI1 (136118780).

## Reaction sequence 3
1. Dimethylallyl diphosphate + Isopentenyl diphosphate <=> Geranyl diphosphate. Dimethylallyl diphosphate + Isopentenyl diphosphate <=> Diphosphate + Geranyl diphosphate (R01658, EC 2.5.1.1). Catalysed by farnesyl diphosphate synthase: FDPS (136120143), 136122222; geranylgeranyl diphosphate synthase, type III: GGPS1 (136136449).
2. Geranyl diphosphate + Isopentenyl diphosphate <=> trans,trans-Farnesyl diphosphate. Geranyl diphosphate + Isopentenyl diphosphate <=> Diphosphate + trans,trans-Farnesyl diphosphate (R02003, EC 2.5.1.10). Catalysed by farnesyl diphosphate synthase: FDPS, 136122222; geranylgeranyl diphosphate synthase, type III: GGPS1.
3. trans,trans-Farnesyl diphosphate + Isopentenyl diphosphate <=> Geranylgeranyl diphosphate. trans,trans-Farnesyl diphosphate + Isopentenyl diphosphate <=> Diphosphate + Geranylgeranyl diphosphate (R02061, EC 2.5.1.29). Catalysed by geranylgeranyl diphosphate synthase, type III: GGPS1.

## Reaction sequence 4 (genes listed for only part of it)
1. trans,trans-Farnesyl diphosphate <=> Presqualene diphosphate. 2 trans,trans-Farnesyl diphosphate <=> Diphosphate + Presqualene diphosphate (R00702, EC 2.5.1.21). Catalysed by farnesyl-diphosphate farnesyltransferase: FDFT1 (136124129).
2. Presqualene diphosphate <=> Squalene. Presqualene diphosphate + NADPH + H+ <=> Diphosphate + Squalene + NADP+ (R02872, EC 2.5.1.21). Catalysed by farnesyl-diphosphate farnesyltransferase: FDFT1.
3. Squalene <=> (S)-2,3-Epoxysqualene. Squalene + Oxygen + [Reduced NADPH---hemoprotein reductase] <=> (S)-2,3-Epoxysqualene + [Oxidized NADPH---hemoprotein reductase] + H2O (R02874, EC 1.14.14.17). Catalysed by squalene monooxygenase: SQLE (136136815).
4. (S)-2,3-Epoxysqualene <=> Lanosterol (R03199, EC 5.4.99.7). Catalysed by lanosterol synthase: LSS (136122206).
5. Lanosterol <=> 4,4-Dimethyl-5alpha-cholesta-8,14,24-trien-3beta-ol. Lanosterol + 3 [Reduced NADPH---hemoprotein reductase] + 3 Oxygen <=> 4,4-Dimethyl-5alpha-cholesta-8,14,24-trien-3beta-ol + Formate + 3 [Oxidized NADPH---hemoprotein reductase] + 4 H2O (R05640, EC 1.14.14.154). Catalysed by sterol 14alpha-demethylase: CYP51A1 (136128010).
6. 4,4-Dimethyl-5alpha-cholesta-8,14,24-trien-3beta-ol <=> 14-Demethyllanosterol. 14-Demethyllanosterol + NADP+ <=> 4,4-Dimethyl-5alpha-cholesta-8,14,24-trien-3beta-ol + NADPH + H+ (R05639, EC 1.3.1.70). Catalysed by Delta14-sterol reductase: TM7SF2 (136126484); Delta14-sterol reductase (lamin-B receptor): LBR (136122100).
7. 14-Demethyllanosterol <=> 4alpha-Methylzymosterol-4-carboxylate. 14-Demethyllanosterol + 6 Ferrocytochrome b5 + 3 Oxygen + 6 H+ <=> 4alpha-Methylzymosterol-4-carboxylate + 6 Ferricytochrome b5 + 4 H2O (R07509, EC 1.14.18.9). Catalysed by methylsterol monooxygenase: MSMO1 (136123518).
8. 4alpha-Methylzymosterol-4-carboxylate <=> 3-Keto-4-methylzymosterol. 4alpha-Methylzymosterol-4-carboxylate + NADP+ <=> 3-Keto-4-methylzymosterol + NADPH + H+ + CO2 (R07494, EC 1.1.1.170). Catalysed by sterol-4alpha-carboxylate 3-dehydrogenase (decarboxylating): NSDHL (136142899).
9. 3-Keto-4-methylzymosterol <=> 4alpha-Methylzymosterol. 3-Keto-4-methylzymosterol + NADPH + H+ <=> 4alpha-Methylzymosterol + NADP+ (R07495, EC 1.1.1.270). Catalysed by 17beta-estradiol 17-dehydrogenase / 3beta-hydroxysteroid 3-dehydrogenase: HSD17B7 (136126321).
10. 4alpha-Methylzymosterol <=> 4alpha-Carboxy-5alpha-cholesta-8,24-dien-3beta-ol. 4alpha-Methylzymosterol + 6 Ferrocytochrome b5 + 3 Oxygen + 6 H+ <=> 4alpha-Carboxy-5alpha-cholesta-8,24-dien-3beta-ol + 6 Ferricytochrome b5 + 4 H2O (R12403, EC 1.14.18.9). Catalysed by methylsterol monooxygenase: MSMO1.
11. 4alpha-Carboxy-5alpha-cholesta-8,24-dien-3beta-ol <=> Zymosterone. 4alpha-Carboxy-5alpha-cholesta-8,24-dien-3beta-ol + NADP+ <=> Zymosterone + NADPH + H+ + CO2 (R12404, EC 1.1.1.170). Catalysed by sterol-4alpha-carboxylate 3-dehydrogenase (decarboxylating): NSDHL.
12. Zymosterone <=> Zymosterol. Zymosterone + NADPH + H+ <=> Zymosterol + NADP+ (R12405, EC 1.1.1.270). Catalysed by 17beta-estradiol 17-dehydrogenase / 3beta-hydroxysteroid 3-dehydrogenase: HSD17B7.
13. Zymosterol <=> Fecosterol. Reaction R04427.
14. Fecosterol => Episterol. Reaction R07497.
15. Episterol <=> 5-Dehydroepisterol. Episterol + 2 Ferrocytochrome b5 + Oxygen + 2 H+ <=> 5-Dehydroepisterol + 2 Ferricytochrome b5 + 2 H2O (R07491, EC 1.14.19.20). Catalysed by Delta7-sterol 5-desaturase: SC5D (136127390).
16. 5-Dehydroepisterol <=> Ergosta-5,7,22,24(28)-tetraen-3beta-ol. Reaction R07506.
17. Ergosta-5,7,22,24(28)-tetraen-3beta-ol <=> Ergosterol. Reaction R05641.
18. Ergosterol => Vitamin D2. Ergosterol + hn <=> Vitamin D2 (R03677). Non-enzymatic.

## Reaction sequence 5 (genes listed for only part of it)
1. D-Ribulose 1,5-bisphosphate <=> 2-Phosphoglycolate + 3-Phospho-D-glycerate. Reaction R03140.
2. 2-Phosphoglycolate <=> Glycolate. 2-Phosphoglycolate + H2O <=> Glycolate + Orthophosphate (R01334, EC 3.1.3.18). Catalysed by phosphoglycolate phosphatase: PGP (136135115).
3. Glycolate + Oxygen <=> Glyoxylate + Hydrogen peroxide (R00475, EC 1.1.3.15). Catalysed by (S)-2-hydroxy-acid oxidase: HAO2 (136133453), HAO1 (136134982).
4. Hydrogen peroxide <=> Oxygen. 2 Hydrogen peroxide <=> Oxygen + 2 H2O (R00009, EC 1.11.1.6). Catalysed by catalase: CAT (136127601).
5. From the product of step 3: Glyoxylate + L-Glutamate <=> 2-Oxoglutarate + Glycine. Glycine + 2-Oxoglutarate <=> Glyoxylate + L-Glutamate (R00372, EC 2.6.1.44). Catalysed by alanine-glyoxylate transaminase / (R)-3-amino-2-methylpropionate-pyruvate transaminase: AGXT2 (136120039); alanine-glyoxylate transaminase / serine-glyoxylate transaminase / serine-pyruvate transaminase: AGXT (136125956).
Alternative to step 5: Glyoxylate => Glycine. L-Alanine + Glyoxylate <=> Pyruvate + Glycine (R00369, EC 2.6.1.44). Catalysed by alanine-glyoxylate transaminase / (R)-3-amino-2-methylpropionate-pyruvate transaminase: AGXT2; alanine-glyoxylate transaminase / serine-glyoxylate transaminase / serine-pyruvate transaminase: AGXT.
6. Glycine <=> L-Serine. 5,10-Methylenetetrahydrofolate + Glycine + H2O <=> Tetrahydrofolate + L-Serine (R00945, EC 2.1.2.1). Catalysed by glycine hydroxymethyltransferase: SHMT2 (136130427), SHMT1 (136139243).
7. L-Serine + Glyoxylate <=> Hydroxypyruvate + Glycine (R00588, EC 2.6.1.45). Catalysed by alanine-glyoxylate transaminase / serine-glyoxylate transaminase / serine-pyruvate transaminase: AGXT.
8. Hydroxypyruvate <=> D-Glycerate. D-Glycerate + NAD+ <=> Hydroxypyruvate + NADH + H+ (R01388, EC 1.1.1.81). Catalysed by glyoxylate/hydroxypyruvate reductase: GRHPR (136124624). Alternatively: D-Glycerate + NADP+ <=> Hydroxypyruvate + NADPH + H+ (R01392, EC 1.1.1.79, 1.1.1.81). Catalysed by glyoxylate/hydroxypyruvate reductase: GRHPR.
9. D-Glycerate <=> 3-Phospho-D-glycerate. Reaction R01514.
10. From the product of step 7: Glycine <=> Ammonia. Glycine + Tetrahydrofolate + NAD+ <=> 5,10-Methylenetetrahydrofolate + Ammonia + CO2 + NADH + H+ (R01221, EC 1.4.1.27). Catalysed by glycine cleavage system P protein (glycine dehydrogenase): GLDC (136124310); dihydrolipoyl dehydrogenase: DLD (136128044); glycine cleavage system T protein (aminomethyltransferase): AMT (136128867); glycine cleavage system H protein: 136125072.

## Reaction sequence 6 (genes listed for only part of it)
1. Ammonia <=> L-Glutamine. ATP + L-Glutamate + Ammonia <=> ADP + Orthophosphate + L-Glutamine (R00253, EC 6.3.1.2). Catalysed by glutamine synthetase: GLUL (136123646).
2. L-Glutamine <=> Carbamoyl phosphate. 2 ATP + L-Glutamine + HCO3- + H2O <=> 2 ADP + Orthophosphate + L-Glutamate + Carbamoyl phosphate (R00575, EC 6.3.5.5). Catalysed by carbamoyl-phosphate synthase / aspartate carbamoyltransferase / dihydroorotase: CAD (136133924).
3. Carbamoyl phosphate <=> L-Citrulline. Carbamoyl phosphate + L-Ornithine <=> Orthophosphate + L-Citrulline (R01398, EC 2.1.3.3). Catalysed by ornithine carbamoyltransferase: OTC (136142382).
4. L-Citrulline <=> N-(L-Arginino)succinate. ATP + L-Citrulline + L-Aspartate <=> AMP + Diphosphate + N-(L-Arginino)succinate (R01954, EC 6.3.4.5). Catalysed by argininosuccinate synthase: ASS1 (136124193).
5. N-(L-Arginino)succinate <=> L-Arginine. N-(L-Arginino)succinate <=> Fumarate + L-Arginine (R01086, EC 4.3.2.1). Catalysed by argininosuccinate lyase: ASL (136134668).
6. L-Arginine <=> CO2 + Ammonia. Reaction R13308.

## Reaction sequence 7 (genes listed for only part of it)
1. Acetyl-CoA + Oxaloacetate <=> Citrate. Citrate + CoA <=> Acetyl-CoA + H2O + Oxaloacetate (R00351, EC 2.3.3.1). Catalysed by citrate synthase: CS (136130949).
2. Citrate <=> cis-Aconitate. Citrate <=> cis-Aconitate + H2O (R01325, EC 4.2.1.3). Catalysed by aconitate hydratase: ACO1 (136124972), ACO2 (136131581).
3. cis-Aconitate <=> Isocitrate. Isocitrate <=> cis-Aconitate + H2O (R01900, EC 4.2.1.3). Catalysed by aconitate hydratase: ACO1, ACO2.
4. Isocitrate <=> Glyoxylate. Reaction R00479.
5. Acetyl-CoA + Glyoxylate => (S)-Malate. Reaction R00472 or R00473 then R10612.
6. (S)-Malate <=> Oxaloacetate. (S)-Malate + NAD+ <=> Oxaloacetate + NADH + H+ (R00342, EC 1.1.1.37). Catalysed by malate dehydrogenase: MDH1 (136133460); malate dehydrogenase: MDH2 (136134417).

## Further reactions
Obtusifoliol <=> 4alpha-Methyl-5alpha-ergosta-8,14,24(28)-trien-3beta-ol. Obtusifoliol + 3 [Reduced NADPH---hemoprotein reductase] + 3 Oxygen <=> 4alpha-Methyl-5alpha-ergosta-8,14,24(28)-trien-3beta-ol + Formate + 3 [Oxidized NADPH---hemoprotein reductase] + 4 H2O (R05731, EC 1.14.14.154). Catalysed by sterol 14alpha-demethylase: CYP51A1.
4alpha-Methyl-5alpha-ergosta-8,14,24(28)-trien-3beta-ol <=> 4alpha-Methylfecosterol. 4alpha-Methyl-5alpha-ergosta-8,14,24(28)-trien-3beta-ol + NADPH + H+ <=> 4alpha-Methylfecosterol + NADP+ (R07483, EC 1.3.1.70). Catalysed by Delta14-sterol reductase: TM7SF2.
4alpha-Methylfecosterol <=> 24-Methylenelophenol (R07484, EC 5.3.3.5). Catalysed by cholestenol Delta-isomerase: EBP (136142854).
Delta7-Avenasterol <=> 5-Dehydroavenasterol. Delta7-Avenasterol + 2 Ferrocytochrome b5 + Oxygen + 2 H+ <=> 5-Dehydroavenasterol + 2 Ferricytochrome b5 + 2 H2O (R07486, EC 1.14.19.20). Catalysed by Delta7-sterol 5-desaturase: SC5D.
5-Dehydroavenasterol <=> Isofucosterol (R07487, EC 1.3.1.21). Catalysed by 7-dehydrocholesterol reductase: DHCR7 (136126560).
Isofucosterol <=> beta-Sitosterol. Isofucosterol + NADPH + H+ <=> beta-Sitosterol + NADP+ (R07488, EC 1.3.1.-). Catalysed by Delta24-sterol reductase: DHCR24 (136126572).
5-Dehydroepisterol <=> 24-Methylenecholesterol (R07492, EC 1.3.1.21). Catalysed by 7-dehydrocholesterol reductase: DHCR7.
24-Methylenecholesterol <=> Campesterol. 24-Methylenecholesterol + NADPH + H+ <=> Campesterol + NADP+ (R07493, EC 1.3.1.-). Catalysed by Delta24-sterol reductase: DHCR24.
OPC8-CoA <=> trans-2-Enoyl-OPC8-CoA. OPC8-CoA + FAD <=> trans-2-Enoyl-OPC8-CoA + FADH2 (R07888, EC 1.3.3.6). Catalysed by acyl-CoA oxidase: ACOX3 (136123473), ACOX1 (136138220).
3-Oxo-OPC8-CoA <=> OPC6-CoA. OPC6-CoA + Acetyl-CoA <=> CoA + 3-Oxo-OPC8-CoA (R07891, EC 2.3.1.16). Catalysed by acetyl-CoA acyltransferase 1: ACAA1.
OPC6-CoA <=> trans-2-Enoyl-OPC6-CoA. OPC6-CoA + FAD <=> trans-2-Enoyl-OPC6-CoA + FADH2 (R07892, EC 1.3.3.6). Catalysed by acyl-CoA oxidase: ACOX3, ACOX1.
3-Oxo-OPC6-CoA <=> OPC4-CoA. OPC4-CoA + Acetyl-CoA <=> CoA + 3-Oxo-OPC6-CoA (R07895, EC 2.3.1.16). Catalysed by acetyl-CoA acyltransferase 1: ACAA1.
OPC4-CoA <=> trans-2-Enoyl-OPC4-CoA. OPC4-CoA + FAD <=> trans-2-Enoyl-OPC4-CoA + FADH2 (R07896, EC 1.3.3.6). Catalysed by acyl-CoA oxidase: ACOX3, ACOX1.
3-Oxo-OPC4-CoA <=> (+)-7-Isojasmonic acid CoA. (+)-7-Isojasmonic acid CoA + Acetyl-CoA <=> CoA + 3-Oxo-OPC4-CoA (R07899, EC 2.3.1.16). Catalysed by acetyl-CoA acyltransferase 1: ACAA1.
3-Methyl-2-oxobutanoic acid <=> L-Valine. L-Valine + 2-Oxoglutarate <=> 3-Methyl-2-oxobutanoic acid + L-Glutamate (R01214, EC 2.6.1.42). Catalysed by branched-chain amino acid aminotransferase: BCAT1 (136131104), BCAT2 (136140645).
(S)-3-Methyl-2-oxopentanoic acid <=> L-Isoleucine. L-Isoleucine + 2-Oxoglutarate <=> (S)-3-Methyl-2-oxopentanoic acid + L-Glutamate (R02199, EC 2.6.1.42). Catalysed by branched-chain amino acid aminotransferase: BCAT1, BCAT2.
L-Glutamate <=> L-Glutamyl-tRNA(Glu). tRNA(Glu) + L-Glutamate + ATP <=> L-Glutamyl-tRNA(Glu) + Diphosphate + AMP (R05578, EC 6.1.1.17). Catalysed by glutamyl-tRNA synthetase: EARS2 (136135243), 136142301; bifunctional glutamyl/prolyl-tRNA synthetase: EPRS1 (136137592).
Riboflavin <=> FMN. ATP + Riboflavin <=> ADP + FMN (R00549, EC 2.7.1.26). Catalysed by riboflavin kinase: RFK (136124662).
FMN <=> FAD. ATP + FMN <=> Diphosphate + FAD (R00161, EC 2.7.7.2). Catalysed by FAD synthetase: FLAD1 (136128843).
4-Hydroxybenzoate + all-trans-Polyprenyl diphosphate <=> 4-Hydroxy-3-polyprenylbenzoate. all-trans-Polyprenyl diphosphate + 4-Hydroxybenzoate <=> 4-Hydroxy-3-polyprenylbenzoate + Diphosphate (R05000, EC 2.5.1.39). Catalysed by 4-hydroxybenzoate polyprenyltransferase: COQ2 (136123625).
2-Methoxy-6-all-trans-polyprenyl-1,4-benzoquinol <=> 5-Methoxy-2-methyl-3-(all-trans-polyprenyl)benzene-1,4-diol. S-Adenosyl-L-methionine + 2-Methoxy-6-all-trans-polyprenyl-1,4-benzoquinol <=> S-Adenosyl-L-homocysteine + 5-Methoxy-2-methyl-3-(all-trans-polyprenyl)benzene-1,4-diol (R09737, EC 2.1.1.201). Catalysed by 2-methoxy-6-polyprenyl-1,4-benzoquinol methylase: COQ5 (136133060).
D-Fructose 6-phosphate <=> D-Mannose 6-phosphate. D-Mannose 6-phosphate <=> D-Fructose 6-phosphate (R00772, EC 5.3.1.8). Catalysed by mannose-6-phosphate isomerase: MPI (136118148).
D-Mannose 6-phosphate <=> D-Mannose 1-phosphate (R01818, EC 5.4.2.8). Catalysed by phosphomannomutase: PMM1 (136130566), PMM2 (136134948).
D-Mannose 1-phosphate <=> GDP-mannose. GTP + D-Mannose 1-phosphate <=> Diphosphate + GDP-mannose (R00885, EC 2.7.7.13). Catalysed by mannose-1-phosphate guanylyltransferase: GMPPA (136125492), GMPPB (136129230).
L-Galactose <=> L-Galactono-1,4-lactone. L-Galactose + NAD+ <=> L-Galactono-1,4-lactone + NADH + H+ (R07675, EC 1.1.1.122). Catalysed by D-threo-aldose 1-dehydrogenase: HSD17B14 (136140646).
L-Methionine <=> S-Adenosyl-L-methionine. Orthophosphate + Diphosphate + S-Adenosyl-L-methionine <=> ATP + L-Methionine + H2O (R00177, EC 2.5.1.6). Catalysed by S-adenosylmethionine synthetase: MAT2B (136120502), MAT2A (136133491), MAT1A (136136251).
L-Tryptophan <=> Tryptamine. L-Tryptophan <=> Tryptamine + CO2 (R00685, EC 4.1.1.105, 4.1.1.28). Catalysed by aromatic-L-amino-acid/L-tryptophan decarboxylase: DDC (136128519).
Amylose <=> Starch (R02110, EC 2.4.1.18). Catalysed by 1,4-alpha-glucan branching enzyme: GBE1 (136122325).
L-Aspartate <=> beta-Alanine. L-Aspartate <=> beta-Alanine + CO2 (R00489, EC 4.1.1.15). Catalysed by glutamate decarboxylase: GAD2 (136119302), GAD1 (136125796).
dTDP-glucose <=> dTDP-4-oxo-6-deoxy-D-glucose. dTDP-glucose <=> dTDP-4-oxo-6-deoxy-D-glucose + H2O (R06513, EC 4.2.1.46). Catalysed by dTDP-glucose 4,6-dehydratase: TGDS (136137761).
Phenylpyruvate <=> L-Phenylalanine. L-Phenylalanine + 2-Oxoglutarate <=> Phenylpyruvate + L-Glutamate (R00694, EC 2.6.1.1, 2.6.1.5). Catalysed by tyrosine aminotransferase: TAT (136140648); aspartate aminotransferase, cytoplasmic: GOT1 (136136083), GOT1L1 (136141853); aspartate aminotransferase, mitochondrial: GOT2 (136140389).
24-Methylenecholesterol <=> 24-epi-Campesterol. 24-Methylenecholesterol + NADPH + H+ <=> 24-epi-Campesterol + NADP+ (R11096, EC 1.3.1.-). Catalysed by Delta24-sterol reductase: DHCR24.
trans,trans-Farnesyl diphosphate <=> ditrans,polycis-Polyprenyl diphosphate. trans,trans-Farnesyl diphosphate + n Isopentenyl diphosphate <=> ditrans,polycis-Polyprenyl diphosphate + n Diphosphate (R05556, EC 2.5.1.87). Catalysed by ditrans,polycis-polyprenyl diphosphate synthase: DHDDS (136138762); dehydrodolichyl diphosphate syntase complex subunit NUS1: NUS1 (136132168).
trans,trans-Farnesyl diphosphate <=> all-trans-Decaprenyl diphosphate. trans,trans-Farnesyl diphosphate + 7 Isopentenyl diphosphate <=> all-trans-Decaprenyl diphosphate + 7 Diphosphate (R09249, EC 2.5.1.91). Catalysed by decaprenyl-diphosphate synthase subunit 1: PDSS1 (136118187); decaprenyl-diphosphate synthase subunit 2: PDSS2 (136131987).
trans,trans-Farnesyl diphosphate <=> S-Farnesyl protein. trans,trans-Farnesyl diphosphate + Protein-cysteine <=> S-Farnesyl protein + Diphosphate (R09844, EC 2.5.1.58). Catalysed by protein farnesyltransferase subunit beta: FNTB (136118080); protein farnesyltransferase/geranylgeranyltransferase type-1 subunit alpha: FNTA (136141709).
S-Farnesyl protein <=> Protein C-terminal S-farnesyl-L-cysteine. S-Farnesyl protein + H2O <=> Protein C-terminal S-farnesyl-L-cysteine + Peptide (R09845, EC 3.4.24.84). Catalysed by STE24 endopeptidase: ZMPSTE24 (136131532); intramembrane prenyl-peptidase: RCE1 (136127112).
Protein C-terminal S-farnesyl-L-cysteine <=> Protein C-terminal S-farnesyl-L-cysteine methyl ester. S-Adenosyl-L-methionine + Protein C-terminal S-farnesyl-L-cysteine <=> S-Adenosyl-L-homocysteine + Protein C-terminal S-farnesyl-L-cysteine methyl ester (R04496, EC 2.1.1.100). Catalysed by protein-S-isoprenylcysteine O-methyltransferase: ICMT (136136573).
Farnesylcysteine <=> 2-trans,6-trans-Farnesal. Farnesylcysteine + Oxygen + H2O <=> 2-trans,6-trans-Farnesal + L-Cysteine + Hydrogen peroxide (R09562, EC 1.8.3.5, 1.8.3.6). Catalysed by prenylcysteine oxidase / farnesylcysteine lyase: PCYOX1 (136133920).
Lanosterol <=> 4,4-Dimethyl-5alpha-cholesta-8,14,24-trien-3beta-ol. Lanosterol + 6 Reduced ferredoxin + 6 H+ + 3 Oxygen <=> 4,4-Dimethyl-5alpha-cholesta-8,14,24-trien-3beta-ol + Formate + 6 Oxidized ferredoxin + 4 H2O (R12323, EC 1.14.15.36). Catalysed by sterol 14alpha-demethylase: CYP51A1.
Zymosterol <=> 5alpha-Cholest-8-en-3beta-ol. Zymosterol + NADPH + H+ <=> 5alpha-Cholest-8-en-3beta-ol + NADP+ (R07498, EC 1.3.1.72). Catalysed by Delta24-sterol reductase: DHCR24.
Acyl-carrier protein + Malonyl-CoA <=> Malonyl-[acyl-carrier protein]. Malonyl-CoA + Acyl-carrier protein <=> CoA + Malonyl-[acyl-carrier protein] (R01626, EC 2.3.1.39). Catalysed by [acyl-carrier-protein] S-malonyltransferase: MCAT (136131169).
Acetyl-CoA + Oxaloacetate <=> Citrate. ATP + Citrate + CoA <=> ADP + Orthophosphate + Acetyl-CoA + Oxaloacetate (R00352, EC 2.3.3.8). Catalysed by ATP citrate (pro-S)-lyase: ACLY (136138210).
Acetyl-CoA <=> Malonyl-CoA. ATP + Acetyl-CoA + HCO3- <=> ADP + Orthophosphate + Malonyl-CoA (R00742, EC 6.4.1.2). Catalysed by acetyl-CoA carboxylase / biotin carboxylase 2: ACACB (136132437); acetyl-CoA carboxylase / biotin carboxylase 1: ACACA (136138551).
Acetaldehyde <=> Acetate. Acetaldehyde + NAD+ + H2O <=> Acetate + NADH + H+ (R00710, EC 1.2.1.3). Catalysed by aldehyde dehydrogenase (NAD+): ALDH1B1 (136124283), ALDH2 (136132934), ALDH3A2 (136139248); aldehyde dehydrogenase family 9 member A1: ALDH9A1 (136126269); aldehyde dehydrogenase family 7 member A1: ALDH7A1 (136119971).
Acetate <=> Acetyl-CoA. ATP + Acetate + CoA <=> AMP + Diphosphate + Acetyl-CoA (R00235, EC 6.2.1.1). Catalysed by acetyl-CoA synthetase: ACSS1 (136134350), ACSS2 (136135685).
Propanoyl-CoA + Acetyl-CoA <=> 2-Methylacetoacetyl-CoA. Propanoyl-CoA + Acetyl-CoA <=> CoA + 2-Methylacetoacetyl-CoA (R00927, EC 2.3.1.16). Catalysed by acetyl-CoA acyltransferase 2: ACAA2; acetyl-CoA acyltransferase: HADHB; acetyl-CoA acyltransferase 1: ACAA1.
Acetaldehyde <=> Acetate. Acetaldehyde + NADP+ + H2O <=> Acetate + NADPH + H+ (R00711, EC 1.2.1.5). Catalysed by aldehyde dehydrogenase (NAD(P)+): 136127060, ALDH3B1 (136127650), ALDH3A1 (136139190).
Very-long-chain acyl-CoA + Malonyl-CoA <=> Very-long-chain 3-oxoacyl-CoA. Very-long-chain acyl-CoA + Malonyl-CoA <=> Very-long-chain 3-oxoacyl-CoA + CO2 + CoA (R10825, EC 2.3.1.199). Catalysed by elongation of very long chain fatty acids protein 6: ELOVL6 (136123457); elongation of very long chain fatty acids protein 2: ELOVL2 (136129307); elongation of very long chain fatty acids protein 5: ELOVL5 (136128862); elongation of very long chain fatty acids protein 1: ELOVL1 (136120597); elongation of very long chain fatty acids protein 3: ELOVL3 (136136615); elongation of very long chain fatty acids protein 4: ELOVL4 (136132174); elongation of very long chain fatty acids protein 7: ELOVL7 (136120689).
Malonyl-CoA <=> Dodecanoyl-[acyl-carrier protein]. Malonyl-CoA + Acetyl-CoA <=> Dodecanoyl-[acyl-carrier protein] (R11671). Catalysed by [acyl-carrier-protein] S-malonyltransferase: MCAT.
4-Hydroxybenzoate + all-trans-Nonaprenyl diphosphate <=> 3-Nonaprenyl-4-hydroxybenzoate. all-trans-Nonaprenyl diphosphate + 4-Hydroxybenzoate <=> Diphosphate + 3-Nonaprenyl-4-hydroxybenzoate (R07273, EC 2.5.1.39). Catalysed by 4-hydroxybenzoate polyprenyltransferase: COQ2.
(9Z,12Z,15Z)-Octadecatrienoic acid <=> Stearidonic acid. (9Z,12Z,15Z)-Octadecatrienoic acid + Reduced acceptor + Oxygen <=> Stearidonic acid + Acceptor + 2 H2O (R07861, EC 1.14.19.-). Catalysed by acyl-CoA 6-desaturase (Delta-6 desaturase): FADS2 (136127284).
L-Aspartate <=> Oxaloacetate. L-Aspartate + 2-Oxoglutarate <=> Oxaloacetate + L-Glutamate (R00355, EC 2.6.1.1). Catalysed by aspartate aminotransferase, cytoplasmic: GOT1, GOT1L1; aspartate aminotransferase, mitochondrial: GOT2.
Pyruvate <=> Phosphoenolpyruvate. ATP + Pyruvate <=> ADP + Phosphoenolpyruvate (R00200, EC 2.7.1.40). Catalysed by pyruvate kinase: PKM (136118165); pyruvate kinase isozymes R/L: PKLR (136138904).

The pathway described above: Biosynthesis of secondary metabolites - Phocoena phocoena (harbor porpoise)
KEGG pathway pphc01110
Class: Pathway map
